Path2Models BMID000000140229: Retinol metabolism
Organism: Corynebacterium diphtheriae (strain VA01)
2 reactions and 1 gene.
The model assigns no subsystems; reactions are grouped by the KEGG pathway of their KEGG reaction, so a group may be only a fragment of its pathway. Arrows are two-way because the pipeline did not curate directions.

1. retinol:NAD+ oxidoreductase (MNXR4592_i), EC 1.1.1.1, 1.1.1.105
   H(+) + NADH(2-) + retinal <-> all-trans-retinol + NAD(+)  (intracellular)
   Genes: CDVA01_1934

2. retinol: NADP+ oxidoreductase (MNXR4593_i), EC 1.1.1.-, 1.1.1.105, 1.1.1.300
   H(+) + retinal + NADPH <-> all-trans-retinol + NADP(+)  (intracellular)
   Genes: CDVA01_1934